Atrazine degradation - Devosia sp. D6-9
KEGG pathway devd00791
Organism: Devosia sp. D6-9 (Prokaryotes > Bacteria > Alphaproteobacteria > Devosia)
Derived from the reference map by orthology, which does not show that the pathway is active here.
Only part of this genome's gene assignments is listed here.
Class: Metabolism > Xenobiotics biodegradation and metabolism

[Reactions]
* Urea => CO2. Urea + H2O <=> CO2 + 2 Ammonia (R00131, EC 3.5.1.5). Catalysed by urease subunit alpha: ureC (GHV40_07225).
* Urea => HCO3-. Urea + 2 H2O <=> HCO3- + 2 Ammonia (R13420, EC 3.5.1.5). Catalysed by urease subunit alpha: ureC.
